# Bacterial chemotaxis - Helicobacter pylori UM299
KEGG pathway hpym02030
Organism: Helicobacter pylori UM299 (Prokaryotes > Bacteria > Campylobacterota > Helicobacter)
Derived from the reference map by orthology, which does not show that the pathway is active here.
Class: Cellular Processes > Cell motility

Interactions and regulation (reference wiring, genes placed by orthology):
K749_05135 [mcp]/K749_05155 [mcp]/K749_09095 [mcp] activates the complex of K749_00430 [cheW] + K749_00435 [cheA].
K749_00435 [cheA] activates K749_03735 [cheY] and K749_00440 [cheV]/K749_01790 [cheV]/K749_05755 [cheV] by phosphorylation.
K749_03735 [cheY] acts indirectly on the complex of K749_01630 [fliN]/K749_03540 [fliN] + K749_03545 [fliM] + K749_03910 [fliG].
The complex of K749_01630 [fliN]/K749_03540 [fliN] + K749_03545 [fliM] + K749_03910 [fliG] acts indirectly on the complex of K749_02940 [motA] + motB.
K749_01630 [fliN]/K749_03540 [fliN] inhibits K749_03735 [cheY] by dephosphorylation.
Dipeptide activates K749_04155 [dppA].

Genes:
K749_05135: chemotaxis protein [K03406]
K749_05155: chemotaxis protein [K03406]
K749_09095: chemotaxis protein [K03406]
K749_04155: peptide ABC transporter substrate-binding protein [K12368]
K749_00435: chemotaxis protein CheA [K03407; EC 2.7.13.3]
K749_00430: chemotaxis protein [K03408]
K749_03735: chemotaxis protein CheY [K03413]
K749_00440: chemotaxis protein CheY [K03415]
K749_01790: chemotaxis protein CheV [K03415]
K749_05755: chemotaxis protein CheV [K03415]
K749_03910: flagellar motor switch protein FliG [K02410]
K749_03545: flagellar motor switch protein FliM [K02416]
K749_01630: flagellar motor switch protein [K02417]
K749_03540: flagellar motor switch protein FliY [K02417]
K749_02940: flagellar motor protein MotA [K02556]
motB (K749_02945): flagellar motor protein MotB [K02557]
